A KEGG organism pathway
Organism: Leishmania sp. Ghana 2012 LV757 (Eukaryotes > Protists > Euglenozoa > Kinetoplasts)
Projected from a reference pathway through KEGG orthologs, so not all of it need apply to this organism.

Interactions and regulation (reference wiring, genes placed by orthology):
* Cobamide coenzyme activates GH5_04501.
* Cobamide coenzyme binds GH5_08240.
* GH5_08240 binds GH5_04501.

Genes:
* GH5_06439 (94181745): 5-methyltetrahydrofolate--homocysteine methyltransferase [K00548; EC 2.1.1.13]
* GH5_04501 (94179933): methylmalonyl-CoA mutase [K01847; EC 5.4.99.2]
* GH5_08240 (94183449): GTPase [K07588; EC 3.6.5.-]
* GH5_00781 (94176417): LMBR1 domain-containing protein 1 [K14617]
* GH5_04333 (94179774): LMBR1 domain-containing protein 1 [K14617]

This pathway is Cobalamin transport and metabolism - Leishmania sp. Ghana 2012 LV757.
KEGG pathway leis04980
Class: Organismal Systems > Digestive system
